AGORA2 Escherichia coli C 34666: Transport, periplasmatic (part 4 of 6)
Organism: Escherichia coli C 34666
1165 reactions.

- ATP [cytosol] + Glycyl-L-asparagine [periplasm] + Water [cytosol] -> ADP [cytosol] + Glycyl-L-asparagine [cytosol] + proton [cytosol] + hydrogenphosphate [cytosol]. Glycyl-L-asparagine transport via ABC system, periplasmatic, no gene assigned.
- Glycyl-L-aspartate [extracellular space] <-> Glycyl-L-aspartate [periplasm]. Glycyl-L-aspartate diffusion extracellular to periplasm, no gene assigned.
- ATP [cytosol] + Glycyl-L-aspartate [periplasm] + Water [cytosol] -> ADP [cytosol] + Glycyl-L-aspartate [cytosol] + proton [cytosol] + hydrogenphosphate [cytosol]. Glycyl-L-aspartate transport via ABC system, periplasmatic, no gene assigned.
- glycine betaine [extracellular space] <-> glycine betaine [periplasm]. glycine betaine diffusion extracellular to periplasm, no gene assigned.
- ATP [cytosol] + glycine betaine [periplasm] + Water [cytosol] -> ADP [cytosol] + glycine betaine [cytosol] + proton [cytosol] + hydrogenphosphate [cytosol]. Glycine betaine transport via ABC system, periplasmatic, no gene assigned.
- glycine betaine [periplasm] + proton [periplasm] <-> glycine betaine [cytosol] + proton [cytosol]. Glycine betaine transport via proton symport, reversible, periplasmatic, no gene assigned.
- Glycerol 3-phosphate [extracellular space] <-> Glycerol 3-phosphate [periplasm]. Glycerol 3-phosphate diffusion extracellular to periplasm, no gene assigned.
- ATP [cytosol] + Glycerol 3-phosphate [periplasm] + Water [cytosol] -> ADP [cytosol] + Glycerol 3-phosphate [cytosol] + proton [cytosol] + hydrogenphosphate [cytosol]. sn-Glycerol 3-phosphate transport via ABC system, periplasmatic (EC 3.6.3.20), no gene assigned.
- Glycerol 3-phosphate [periplasm] + proton [periplasm] -> Glycerol 3-phosphate [cytosol] + proton [cytosol]. glycerol-3-phosphate transport in via proton symport irreversible, periplasmatic, no gene assigned.
- glycolate [extracellular space] <-> glycolate [periplasm]. glycolate diffusion extracellular to periplasm, no gene assigned.
- glycolate [periplasm] + proton [periplasm] <-> glycolate [cytosol] + proton [cytosol]. glycolate transport via proton symport, reversible, periplasmatic, no gene assigned.
- Gly-Cys [extracellular space] <-> Gly-Cys [periplasm]. Gly-Cys diffusion extracellular to periplasm, no gene assigned.
- ATP [cytosol] + Gly-Cys [periplasm] + Water [cytosol] -> ADP [cytosol] + Gly-Cys [cytosol] + proton [cytosol] + hydrogenphosphate [cytosol]. Gly-Cys ABC transporter, periplasmatic, no gene assigned.
- Glycerol [extracellular space] <-> Glycerol [periplasm]. Glycerol diffusion extracellular to periplasm, no gene assigned.
- Glycerol [cytosol] <-> Glycerol [periplasm]. Glycerol Transport via Channel, periplasmatic, no gene assigned.
- Glycyl-L-glutamine [extracellular space] <-> Glycyl-L-glutamine [periplasm]. Glycyl-L-glutamine diffusion extracellular to periplasm, no gene assigned.
- ATP [cytosol] + Glycyl-L-glutamine [periplasm] + Water [cytosol] -> ADP [cytosol] + Glycyl-L-glutamine [cytosol] + proton [cytosol] + hydrogenphosphate [cytosol]. Glycyl-L-glutamine transport via ABC system, periplasmatic, no gene assigned.
- Glycyl-L-glutamate [extracellular space] <-> Glycyl-L-glutamate [periplasm]. Glycyl-L-glutamate diffusion extracellular to periplasm, no gene assigned.
- ATP [cytosol] + Glycyl-L-glutamate [periplasm] + Water [cytosol] -> ADP [cytosol] + Glycyl-L-glutamate [cytosol] + proton [cytosol] + hydrogenphosphate [cytosol]. Glycyl-L-glutamate transport via ABC system, periplasmatic, no gene assigned.
- Glycylleucine [extracellular space] <-> Glycylleucine [periplasm]. Glycylleucine diffusion extracellular to periplasm, no gene assigned.
- Glycylleucine [periplasm] + proton [periplasm] -> Glycylleucine [cytosol] + proton [cytosol]. Transport of Glycylleucine by the Apical Pept1 Amino Acid Transporters, periplasmatic, no gene assigned.
- Glycyl-L-methionine [extracellular space] <-> Glycyl-L-methionine [periplasm]. Glycyl-L-methionine diffusion extracellular to periplasm, no gene assigned.
- ATP [cytosol] + Glycyl-L-methionine [periplasm] + Water [cytosol] -> ADP [cytosol] + Glycyl-L-methionine [cytosol] + proton [cytosol] + hydrogenphosphate [cytosol]. Glycyl-L-methionine transport via ABC system, periplasmatic, no gene assigned.
- Glycylphenylalanine [extracellular space] <-> Glycylphenylalanine [periplasm]. Glycylphenylalanine diffusion extracellular to periplasm, no gene assigned.
- ATP [cytosol] + Glycylphenylalanine [periplasm] + Water [cytosol] -> ADP [cytosol] + Glycylphenylalanine [cytosol] + proton [cytosol] + hydrogenphosphate [cytosol]. Glycyl-L-phenylalanine transport via ABC system, periplasmatic, no gene assigned.
- Glycylproline [extracellular space] <-> Glycylproline [periplasm]. Glycylproline diffusion extracellular to periplasm, no gene assigned.
- ATP [cytosol] + Glycylproline [periplasm] + Water [cytosol] -> ADP [cytosol] + Glycylproline [cytosol] + proton [cytosol] + hydrogenphosphate [cytosol]. Glycyl-L-proline transport via ABC system, periplasmatic, no gene assigned.
- Glycyl-L-tyrosine [extracellular space] <-> Glycyl-L-tyrosine [periplasm]. Glycyl-L-tyrosine diffusion extracellular to periplasm, no gene assigned.
- ATP [cytosol] + Glycyl-L-tyrosine [periplasm] + Water [cytosol] -> ADP [cytosol] + Glycyl-L-tyrosine [cytosol] + proton [cytosol] + hydrogenphosphate [cytosol]. Glycyl-L-tyrosine transport via ABC system, periplasmatic, no gene assigned.
- Glycine [extracellular space] <-> Glycine [periplasm]. Glycine diffusion extracellular to periplasm, no gene assigned.
- Glycine [periplasm] + proton [periplasm] <-> Glycine [cytosol] + proton [cytosol]. Glycine Reversible Transport via Proton Symport, periplasmatic, no gene assigned.
- Gemfibrozil 1-O-Beta-Glucuronide [extracellular space] <-> Gemfibrozil 1-O-Beta-Glucuronide [periplasm]. Gemfibrozil 1-O-Beta-Glucuronide diffusion extracellular to periplasm, no gene assigned.
- Gemfibrozil 1-O-Beta-Glucuronide [periplasm] + proton [periplasm] -> Gemfibrozil 1-O-Beta-Glucuronide [cytosol] + proton [cytosol]. Glucuronate transport in via proton symport Gemfibrozil 1-O-Beta-Glucuronide, periplasmatic, no gene assigned.
- M3 Glucuronide [extracellular space] <-> M3 Glucuronide [periplasm]. M3 Glucuronide diffusion extracellular to periplasm, no gene assigned.
- M3 Glucuronide [periplasm] + proton [periplasm] -> M3 Glucuronide [cytosol] + proton [cytosol]. Glucuronate transport in via proton symport M3 Glucuronide, periplasmatic, no gene assigned.
- Gemfibrozil M3 (Benzoic Acid Metabolite) [cytosol] -> Gemfibrozil M3 (Benzoic Acid Metabolite) [periplasm]. beta-glucuronidase reaction product export Gemfibrozil M3 (Benzoic Acid Metabolite), periplasmatic, no gene assigned.
- Gemfibrozil M3 (Benzoic Acid Metabolite) [extracellular space] <-> Gemfibrozil M3 (Benzoic Acid Metabolite) [periplasm]. Gemfibrozil M3 (Benzoic Acid Metabolite) diffusion extracellular to periplasm, no gene assigned.
- M2 Glucuronide [extracellular space] <-> M2 Glucuronide [periplasm]. M2 Glucuronide diffusion extracellular to periplasm, no gene assigned.
- M2 Glucuronide [periplasm] + proton [periplasm] -> M2 Glucuronide [cytosol] + proton [cytosol]. Glucuronate transport in via proton symport M2 Glucuronide, periplasmatic, no gene assigned.
- Gemfibrozil M2 (Benzyl Alcohol Metabolite) [cytosol] -> Gemfibrozil M2 (Benzyl Alcohol Metabolite) [periplasm]. beta-glucuronidase reaction product export Gemfibrozil M2 (Benzyl Alcohol Metabolite), periplasmatic, no gene assigned.
- Gemfibrozil M2 (Benzyl Alcohol Metabolite) [extracellular space] <-> Gemfibrozil M2 (Benzyl Alcohol Metabolite) [periplasm]. Gemfibrozil M2 (Benzyl Alcohol Metabolite) diffusion extracellular to periplasm, no gene assigned.
- M1 Glucuronide [extracellular space] <-> M1 Glucuronide [periplasm]. M1 Glucuronide diffusion extracellular to periplasm, no gene assigned.
- M1 Glucuronide [periplasm] + proton [periplasm] -> M1 Glucuronide [cytosol] + proton [cytosol]. Glucuronate transport in via proton symport M1 Glucuronide, periplasmatic, no gene assigned.
- Gemfibrozil M1 (4-Ring Hydroxylated Metabolite) [cytosol] -> Gemfibrozil M1 (4-Ring Hydroxylated Metabolite) [periplasm]. beta-glucuronidase reaction product export Gemfibrozil M1 (4-Ring Hydroxylated Metabolite), periplasmatic, no gene assigned.
- Gemfibrozil M1 (4-Ring Hydroxylated Metabolite) [extracellular space] <-> Gemfibrozil M1 (4-Ring Hydroxylated Metabolite) [periplasm]. Gemfibrozil M1 (4-Ring Hydroxylated Metabolite) diffusion extracellular to periplasm, no gene assigned.
- Gemfibrozil [cytosol] -> Gemfibrozil [periplasm]. beta-glucuronidase reaction product export Gemfibrozil, periplasmatic, no gene assigned.
- Gemfibrozil [extracellular space] <-> Gemfibrozil [periplasm]. Gemfibrozil diffusion extracellular to periplasm, no gene assigned.
- Guanosine [extracellular space] <-> Guanosine [periplasm]. Guanosine diffusion extracellular to periplasm, no gene assigned.
- Guanosine [periplasm] + proton [periplasm] <-> Guanosine [cytosol] + proton [cytosol]. Guanosine Transport in via Proton Symport Reversible, periplasmatic, no gene assigned.
- glucuronide-thiomethyl-acetaminophen conjugate [extracellular space] <-> glucuronide-thiomethyl-acetaminophen conjugate [periplasm]. glucuronide-thiomethyl-acetaminophen conjugate diffusion extracellular to periplasm, no gene assigned.
- glucuronide-thiomethyl-acetaminophen conjugate [periplasm] + proton [periplasm] -> glucuronide-thiomethyl-acetaminophen conjugate [cytosol] + proton [cytosol]. Glucuronate transport in via proton symport glucuronide-thiomethyl-acetaminophen conjugate, periplasmatic, no gene assigned.
- Water [extracellular space] <-> Water [periplasm]. Water diffusion extracellular to periplasm, no gene assigned.
- Water [periplasm] <-> Water [cytosol]. H2O Transport via Diffusion, periplasmatic, no gene assigned.
- Hydrogen [cytosol] <-> Hydrogen [periplasm]. hydrogen transport, periplasmatic, no gene assigned.
- Hydrogen [extracellular space] <-> Hydrogen [periplasm]. Hydrogen diffusion extracellular to periplasm, no gene assigned.
- Hexadecanoate (n-C16:0) [extracellular space] <-> Hexadecanoate (n-C16:0) [periplasm]. Hexadecanoate (n-C16:0) diffusion extracellular to periplasm, no gene assigned.
- proton [periplasm] + Hexadecanoate (n-C16:0) [periplasm] -> proton [cytosol] + Hexadecanoate (n-C16:0) [cytosol]. Hexadecanoate transport via proton symport, periplasmatic, no gene assigned.
- hexanesulfonate [extracellular space] <-> hexanesulfonate [periplasm]. hexanesulfonate diffusion extracellular to periplasm, no gene assigned.
- ATP [cytosol] + Water [cytosol] + hexanesulfonate [periplasm] -> ADP [cytosol] + proton [cytosol] + hexanesulfonate [cytosol] + hydrogenphosphate [cytosol]. hexanesulfonate transport via ABC system, periplasmatic, no gene assigned.
- ATP [cytosol] + Water [cytosol] + Hg2+ [cytosol] -> ADP [cytosol] + proton [cytosol] + Hg2+ [periplasm] + hydrogenphosphate [cytosol]. Mercury (Hg+2) ABC transporter, periplasmatic, no gene assigned.
- Hg2+ [extracellular space] <-> Hg2+ [periplasm]. Hg2+ diffusion extracellular to periplasm, no gene assigned.
- L-histidine [extracellular space] <-> L-histidine [periplasm]. L-histidine diffusion extracellular to periplasm, no gene assigned.
- L-histidine [cytosol] <-> L-histidine [periplasm]. Transport of L-Histidine by Y+ Transporter, periplasmatic, no gene assigned.
- ATP [cytosol] + Water [cytosol] + L-histidine [periplasm] -> ADP [cytosol] + proton [cytosol] + L-histidine [cytosol] + hydrogenphosphate [cytosol]. L-histidine transport via ABC system, periplasmatic (EC 3.6.3.21), no gene assigned.
- proton [periplasm] + L-histidine [periplasm] -> proton [cytosol] + L-histidine [cytosol]. L histidine transport in via proton symport, periplasmatic, no gene assigned.
- Hesperetin 3,7-Diglucuronide [extracellular space] <-> Hesperetin 3,7-Diglucuronide [periplasm]. Hesperetin 3,7-Diglucuronide diffusion extracellular to periplasm, no gene assigned.
- proton [periplasm] + Hesperetin 3,7-Diglucuronide [periplasm] -> proton [cytosol] + Hesperetin 3,7-Diglucuronide [cytosol]. Glucuronate transport in via proton symport Hesperetin 3 7-Diglucuronide, periplasmatic, no gene assigned.
- Hesperetin 3-O-Glucuronide 7-Sulfate [extracellular space] <-> Hesperetin 3-O-Glucuronide 7-Sulfate [periplasm]. Hesperetin 3-O-Glucuronide 7-Sulfate diffusion extracellular to periplasm, no gene assigned.
- proton [periplasm] + Hesperetin 3-O-Glucuronide 7-Sulfate [periplasm] -> proton [cytosol] + Hesperetin 3-O-Glucuronide 7-Sulfate [cytosol]. Glucuronate transport in via proton symport Hesperetin 3-O-Glucuronide 7-Sulfate, periplasmatic, no gene assigned.
- Hesperetin 3-O-Glucuronide (Aglycone Of Hesperidin) [extracellular space] <-> Hesperetin 3-O-Glucuronide (Aglycone Of Hesperidin) [periplasm]. Hesperetin 3-O-Glucuronide (Aglycone Of Hesperidin) diffusion extracellular to periplasm, no gene assigned.
- proton [periplasm] + Hesperetin 3-O-Glucuronide (Aglycone Of Hesperidin) [periplasm] -> proton [cytosol] + Hesperetin 3-O-Glucuronide (Aglycone Of Hesperidin) [cytosol]. Glucuronate transport in via proton symport Hesperetin 3-O-Glucuronide (Aglycone Of Hesperidin), periplasmatic, no gene assigned.
- Hesperetin 3-O-Glucuronide (Aglycone Of Hesperidin) [cytosol] -> Hesperetin 3-O-Glucuronide (Aglycone Of Hesperidin) [periplasm]. beta-glucuronidase reaction product export Hesperetin 3-O-Glucuronide (Aglycone Of Hesperidin), periplasmatic, no gene assigned.
- Hesperetin 3-O-Sulfate [cytosol] -> Hesperetin 3-O-Sulfate [periplasm]. beta-glucuronidase reaction product export Hesperetin 3-O-Sulfate, periplasmatic, no gene assigned.
- Hesperetin 3-O-Sulfate [extracellular space] <-> Hesperetin 3-O-Sulfate [periplasm]. Hesperetin 3-O-Sulfate diffusion extracellular to periplasm, no gene assigned.
- Hesperetin 7-O-Glucuronide 3-Sulfate [extracellular space] <-> Hesperetin 7-O-Glucuronide 3-Sulfate [periplasm]. Hesperetin 7-O-Glucuronide 3-Sulfate diffusion extracellular to periplasm, no gene assigned.
- proton [periplasm] + Hesperetin 7-O-Glucuronide 3-Sulfate [periplasm] -> proton [cytosol] + Hesperetin 7-O-Glucuronide 3-Sulfate [cytosol]. Glucuronate transport in via proton symport Hesperetin 7-O-Glucuronide 3-Sulfate, periplasmatic, no gene assigned.
- Hesperetin 7-O-Glucuronide (Aglycone Of Hesperidin) [extracellular space] <-> Hesperetin 7-O-Glucuronide (Aglycone Of Hesperidin) [periplasm]. Hesperetin 7-O-Glucuronide (Aglycone Of Hesperidin) diffusion extracellular to periplasm, no gene assigned.
- proton [periplasm] + Hesperetin 7-O-Glucuronide (Aglycone Of Hesperidin) [periplasm] -> proton [cytosol] + Hesperetin 7-O-Glucuronide (Aglycone Of Hesperidin) [cytosol]. Glucuronate transport in via proton symport Hesperetin 7-O-Glucuronide (Aglycone Of Hesperidin), periplasmatic, no gene assigned.
- Hesperetin 7-O-Glucuronide (Aglycone Of Hesperidin) [cytosol] -> Hesperetin 7-O-Glucuronide (Aglycone Of Hesperidin) [periplasm]. beta-glucuronidase reaction product export Hesperetin 7-O-Glucuronide (Aglycone Of Hesperidin), periplasmatic, no gene assigned.
- Hesperetin 7-O-Sulfate [cytosol] -> Hesperetin 7-O-Sulfate [periplasm]. beta-glucuronidase reaction product export Hesperetin 7-O-Sulfate, periplasmatic, no gene assigned.
- Hesperetin 7-O-Sulfate [extracellular space] <-> Hesperetin 7-O-Sulfate [periplasm]. Hesperetin 7-O-Sulfate diffusion extracellular to periplasm, no gene assigned.
- Hesperetin [cytosol] -> Hesperetin [periplasm]. beta-glucuronidase reaction product export Hesperetin, periplasmatic, no gene assigned.
- Hesperetin [extracellular space] <-> Hesperetin [periplasm]. Hesperetin diffusion extracellular to periplasm, no gene assigned.
- Hypoxanthine [extracellular space] <-> Hypoxanthine [periplasm]. Hypoxanthine diffusion extracellular to periplasm, no gene assigned.
- Hypoxanthine [periplasm] -> Hypoxanthine [cytosol]. Hypoxanthine transport irreversible, periplasmatic, no gene assigned.
- proton [extracellular space] <-> proton [periplasm]. proton diffusion extracellular to periplasm, no gene assigned.
- ibuprofen acyl glucuronide [extracellular space] <-> ibuprofen acyl glucuronide [periplasm]. ibuprofen acyl glucuronide diffusion extracellular to periplasm, no gene assigned.
- proton [periplasm] + ibuprofen acyl glucuronide [periplasm] -> proton [cytosol] + ibuprofen acyl glucuronide [cytosol]. Glucuronate transport in via proton symport ibuprofen acyl glucuronide, periplasmatic, no gene assigned.
- ibuprofen-S [cytosol] -> ibuprofen-S [periplasm]. beta-glucuronidase reaction product export ibuprofen-S, periplasmatic, no gene assigned.
- ibuprofen-S [extracellular space] <-> ibuprofen-S [periplasm]. ibuprofen-S diffusion extracellular to periplasm, no gene assigned.
- L-Idonate [extracellular space] <-> L-Idonate [periplasm]. L-Idonate diffusion extracellular to periplasm, no gene assigned.
- proton [periplasm] + L-Idonate [periplasm] <-> proton [cytosol] + L-Idonate [cytosol]. L-idonate transport via proton symport, reversible, periplasmatic (EC 3.6.3), no gene assigned.
- L-isoleucine [extracellular space] <-> L-isoleucine [periplasm]. L-isoleucine diffusion extracellular to periplasm, no gene assigned.
- ATP [cytosol] + Water [cytosol] + L-isoleucine [periplasm] -> ADP [cytosol] + proton [cytosol] + L-isoleucine [cytosol] + hydrogenphosphate [cytosol]. L-isoleucine transport via ABC system, periplasmatic, no gene assigned.
- proton [periplasm] + L-isoleucine [periplasm] <-> proton [cytosol] + L-isoleucine [cytosol]. L-isoleucine reversible transport via proton symport, periplasmatic, no gene assigned.
- Indomethacin Glucuronide [extracellular space] <-> Indomethacin Glucuronide [periplasm]. Indomethacin Glucuronide diffusion extracellular to periplasm, no gene assigned.
- proton [periplasm] + Indomethacin Glucuronide [periplasm] -> proton [cytosol] + Indomethacin Glucuronide [cytosol]. Glucuronate transport in via proton symport Indomethacin Glucuronide, periplasmatic, no gene assigned.
- Indomethacin [cytosol] -> Indomethacin [periplasm]. beta-glucuronidase reaction product export Indomethacin, periplasmatic, no gene assigned.
- Indomethacin [extracellular space] <-> Indomethacin [periplasm]. Indomethacin diffusion extracellular to periplasm, no gene assigned.
- indole-3-acetate [extracellular space] <-> indole-3-acetate [periplasm]. indole-3-acetate diffusion extracellular to periplasm, no gene assigned.
- proton [periplasm] + indole-3-acetate [periplasm] <-> proton [cytosol] + indole-3-acetate [cytosol]. Indole-3-acetate transport in via proton symport reversible, periplasmatic, no gene assigned.
- Indole [extracellular space] <-> Indole [periplasm]. Indole diffusion extracellular to periplasm, no gene assigned.
- proton [periplasm] + Indole [periplasm] <-> proton [cytosol] + Indole [cytosol]. Indole transport via proton symport, reversible, periplasmatic, no gene assigned.
- Inosine [extracellular space] <-> Inosine [periplasm]. Inosine diffusion extracellular to periplasm, no gene assigned.
- proton [periplasm] + Inosine [periplasm] <-> proton [cytosol] + Inosine [cytosol]. Inosine Transport in via Proton Symport, Reversible, periplasmatic, no gene assigned.
- Indanyl Glucuronide M1 [extracellular space] <-> Indanyl Glucuronide M1 [periplasm]. Indanyl Glucuronide M1 diffusion extracellular to periplasm, no gene assigned.
- proton [periplasm] + Indanyl Glucuronide M1 [periplasm] -> proton [cytosol] + Indanyl Glucuronide M1 [cytosol]. Glucuronate transport in via proton symport Indanyl Glucuronide M1, periplasmatic, no gene assigned.
- Indinavir [cytosol] -> Indinavir [periplasm]. beta-glucuronidase reaction product export Indinavir, periplasmatic, no gene assigned.
- Indinavir [extracellular space] <-> Indinavir [periplasm]. Indinavir diffusion extracellular to periplasm, no gene assigned.
- Isethionic acid [extracellular space] <-> Isethionic acid [periplasm]. Isethionic acid diffusion extracellular to periplasm, no gene assigned.
- ATP [cytosol] + Water [cytosol] + Isethionic acid [periplasm] -> ADP [cytosol] + proton [cytosol] + Isethionic acid [cytosol] + hydrogenphosphate [cytosol]. isethionate transport via ABC system, periplasmatic, no gene assigned.
- Isoniazid [extracellular space] <-> Isoniazid [periplasm]. Isoniazid diffusion extracellular to periplasm, no gene assigned.
- Isoniazid [periplasm] <-> Isoniazid [cytosol]. Isoniazid permease, periplasmatic, no gene assigned.
- Isosorbide 5-Mononitrate 2-Beta-D-Glucuronide [extracellular space] <-> Isosorbide 5-Mononitrate 2-Beta-D-Glucuronide [periplasm]. Isosorbide 5-Mononitrate 2-Beta-D-Glucuronide diffusion extracellular to periplasm, no gene assigned.
- proton [periplasm] + Isosorbide 5-Mononitrate 2-Beta-D-Glucuronide [periplasm] -> proton [cytosol] + Isosorbide 5-Mononitrate 2-Beta-D-Glucuronide [cytosol]. Glucuronate transport in via proton symport Isosorbide 5-Mononitrate 2-Beta-D-Glucuronide, periplasmatic, no gene assigned.
- Isosorbide 5-Mononitrate [cytosol] -> Isosorbide 5-Mononitrate [periplasm]. beta-glucuronidase reaction product export Isosorbide 5-Mononitrate, periplasmatic, no gene assigned.
- Isosorbide 5-Mononitrate [extracellular space] <-> Isosorbide 5-Mononitrate [periplasm]. Isosorbide 5-Mononitrate  diffusion extracellular to periplasm, no gene assigned.
- Ketoprofen Glucuronide [extracellular space] <-> Ketoprofen Glucuronide [periplasm]. Ketoprofen Glucuronide diffusion extracellular to periplasm, no gene assigned.
- proton [periplasm] + Ketoprofen Glucuronide [periplasm] -> proton [cytosol] + Ketoprofen Glucuronide [cytosol]. Glucuronate transport in via proton symport Ketoprofen Glucuronide, periplasmatic, no gene assigned.
- Ketoprofen (2-(3-Benzoylphenyl)Propionic Acid) [cytosol] -> Ketoprofen (2-(3-Benzoylphenyl)Propionic Acid) [periplasm]. beta-glucuronidase reaction product export Ketoprofen (2-(3-Benzoylphenyl)Propionic Acid), periplasmatic, no gene assigned.
- Ketoprofen (2-(3-Benzoylphenyl)Propionic Acid) [extracellular space] <-> Ketoprofen (2-(3-Benzoylphenyl)Propionic Acid) [periplasm]. Ketoprofen (2-(3-Benzoylphenyl)Propionic Acid) diffusion extracellular to periplasm, no gene assigned.
- potassium [extracellular space] <-> potassium [periplasm]. potassium diffusion extracellular to periplasm, no gene assigned.
- potassium [periplasm] <-> potassium [cytosol]. potassium transport via uniport reversible (facilitated diffusion), periplasmatic, no gene assigned.
- proton [periplasm] + potassium [cytosol] -> proton [cytosol] + potassium [periplasm]. potassium proton antiporter irreversible, periplasmatic, no gene assigned.
- Lactulose [extracellular space] <-> Lactulose [periplasm]. Lactulose diffusion extracellular to periplasm, no gene assigned.
- proton [periplasm] + Lactulose [periplasm] <-> proton [cytosol] + Lactulose [cytosol]. Lactulose transport via proton symport, periplasmatic, no gene assigned.
- D-lactate [extracellular space] <-> D-lactate [periplasm]. D-lactate diffusion extracellular to periplasm, no gene assigned.
- proton [periplasm] + D-lactate [periplasm] <-> proton [cytosol] + D-lactate [cytosol]. D-Lactate Transport via Proton Symport, periplasmatic, no gene assigned.
- L-lactate [extracellular space] <-> L-lactate [periplasm]. L-lactate diffusion extracellular to periplasm, no gene assigned.
- proton [periplasm] + L-lactate [periplasm] <-> proton [cytosol] + L-lactate [cytosol]. L-Lactate Reversible Transport via Proton Symport, periplasmatic, no gene assigned.
- Lactose [extracellular space] <-> Lactose [periplasm]. Lactose diffusion extracellular to periplasm, no gene assigned.
- ATP [cytosol] + Water [cytosol] + Lactose [periplasm] -> ADP [cytosol] + proton [cytosol] + Lactose [cytosol] + hydrogenphosphate [cytosol]. lactose transport via ABC system (import), periplasmatic, no gene assigned.
- proton [periplasm] + Lactose [periplasm] <-> proton [cytosol] + Lactose [cytosol]. Lactose transport via proton symport, periplasmatic, no gene assigned.
- L-cysteate(1-) [extracellular space] <-> L-cysteate(1-) [periplasm]. L-cysteate(1-) diffusion extracellular to periplasm, no gene assigned.
- L-cysteate(1-) [periplasm] + ATP [cytosol] + Water [cytosol] -> L-cysteate(1-) [cytosol] + ADP [cytosol] + proton [cytosol] + hydrogenphosphate [cytosol]. L-cysteate transport via ABC system, periplasmatic, no gene assigned.
- L-leucine [extracellular space] <-> L-leucine [periplasm]. L-leucine diffusion extracellular to periplasm, no gene assigned.
- ATP [cytosol] + Water [cytosol] + L-leucine [periplasm] -> ADP [cytosol] + proton [cytosol] + L-leucine [cytosol] + hydrogenphosphate [cytosol]. L-leucine transport via ABC system, periplasmatic, no gene assigned.
- proton [periplasm] + L-leucine [periplasm] <-> proton [cytosol] + L-leucine [cytosol]. L-leucine reversible transport via proton symport, periplasmatic, no gene assigned.
- Losartan-E3174/ losartan-M6 [cytosol] -> Losartan-E3174/ losartan-M6 [periplasm]. beta-glucuronidase reaction product export Losartan-E3174/ losartan-M6, periplasmatic, no gene assigned.
- Losartan-E3174/ losartan-M6 [extracellular space] <-> Losartan-E3174/ losartan-M6 [periplasm]. Losartan-E3174/ losartan-M6 diffusion extracellular to periplasm, no gene assigned.
- Losartan-N1-glucuronide [extracellular space] <-> Losartan-N1-glucuronide [periplasm]. Losartan-N1-glucuronide diffusion extracellular to periplasm, no gene assigned.
- proton [periplasm] + Losartan-N1-glucuronide [periplasm] -> proton [cytosol] + Losartan-N1-glucuronide [cytosol]. Glucuronate transport in via proton symport Losartan-N1-glucuronide, periplasmatic, no gene assigned.
- Losartan-M4 (glucuronide derivative) [extracellular space] <-> Losartan-M4 (glucuronide derivative) [periplasm]. Losartan-M4 (glucuronide derivative) diffusion extracellular to periplasm, no gene assigned.
- proton [periplasm] + Losartan-M4 (glucuronide derivative) [periplasm] -> proton [cytosol] + Losartan-M4 (glucuronide derivative) [cytosol]. Glucuronate transport in via proton symport Losartan-M4 (glucuronide derivative), periplasmatic, no gene assigned.
- Losartan-N2-glucuronide / Losartan-M7 [extracellular space] <-> Losartan-N2-glucuronide / Losartan-M7 [periplasm]. Losartan-N2-glucuronide / Losartan-M7 diffusion extracellular to periplasm, no gene assigned.
- proton [periplasm] + Losartan-N2-glucuronide / Losartan-M7 [periplasm] -> proton [cytosol] + Losartan-N2-glucuronide / Losartan-M7 [cytosol]. Glucuronate transport in via proton symport Losartan-N2-glucuronide / Losartan-M7, periplasmatic, no gene assigned.
- Losartan [cytosol] -> Losartan [periplasm]. beta-glucuronidase reaction product export Losartan, periplasmatic, no gene assigned.
- Losartan [extracellular space] <-> Losartan [periplasm]. Losartan diffusion extracellular to periplasm, no gene assigned.
- Glycodeoxycholic Acid [extracellular space] <-> Glycodeoxycholic Acid [periplasm]. Glycodeoxycholic Acid diffusion extracellular to periplasm, no gene assigned.
- Maltohexaose [extracellular space] <-> Maltohexaose [periplasm]. Maltohexaose diffusion extracellular to periplasm, no gene assigned.
- ATP [cytosol] + Water [cytosol] + Maltohexaose [periplasm] -> ADP [cytosol] + proton [cytosol] + Maltohexaose [cytosol] + hydrogenphosphate [cytosol]. maltohexaose transport via ABC system, periplasmatic, no gene assigned.
- maltotriose [extracellular space] <-> maltotriose [periplasm]. maltotriose diffusion extracellular to periplasm, no gene assigned.
- ATP [cytosol] + Water [cytosol] + maltotriose [periplasm] -> ADP [cytosol] + proton [cytosol] + maltotriose [cytosol] + hydrogenphosphate [cytosol]. Maltotriose transport via ABC system, periplasmatic (EC 3.6.3), no gene assigned.
- Maltose [extracellular space] <-> Maltose [periplasm]. Maltose diffusion extracellular to periplasm, no gene assigned.
- ATP [cytosol] + Water [cytosol] + Maltose [periplasm] -> ADP [cytosol] + proton [cytosol] + Maltose [cytosol] + hydrogenphosphate [cytosol]. maltose transport via ABC system, periplasmatic (EC 3.6.3.19), no gene assigned.
- Maltose [periplasm] + Phosphoenolpyruvate [cytosol] -> Maltose 6-phosphate [cytosol] + Pyruvate [cytosol]. maltose transport via PEP:Pyr PTS, periplasmatic, no gene assigned.
- L-malate [extracellular space] <-> L-malate [periplasm]. (S)-malate(2-) diffusion extracellular to periplasm, no gene assigned.
- 2 proton [periplasm] + L-malate [periplasm] -> 2 proton [cytosol] + L-malate [cytosol]. Malate transport via proton symport (2 H), periplasmatic, no gene assigned.
- proton [periplasm] + L-malate [periplasm] <-> proton [cytosol] + L-malate [cytosol]. L-malate reversible transport via proton symport, periplasmatic, no gene assigned.
- D-Mannose 6-phosphate [extracellular space] <-> D-Mannose 6-phosphate [periplasm]. D-Mannose 6-phosphate diffusion extracellular to periplasm, no gene assigned.
- D-Mannose 6-phosphate [periplasm] + 2 hydrogenphosphate [cytosol] -> D-Mannose 6-phosphate [cytosol] + 2 hydrogenphosphate [periplasm]. Mannose-6-phosphate transport via phosphate antiport, periplasmatic, no gene assigned.
- mannotriose (beta-1,4) [extracellular space] <-> mannotriose (beta-1,4) [periplasm]. mannotriose (beta-1,4) diffusion extracellular to periplasm, no gene assigned.
- ATP [cytosol] + Water [cytosol] + mannotriose (beta-1,4) [periplasm] -> ADP [cytosol] + proton [cytosol] + mannotriose (beta-1,4) [cytosol] + hydrogenphosphate [cytosol]. mannotriose transport via ABC transporter, periplasmatic, no gene assigned.
- D-Mannose [extracellular space] <-> D-Mannose [periplasm]. D-Mannose diffusion extracellular to periplasm, no gene assigned.
- ATP [cytosol] + Water [cytosol] + D-Mannose [periplasm] -> ADP [cytosol] + proton [cytosol] + D-Mannose [cytosol] + hydrogenphosphate [cytosol]. mannose transport via ABC transporter, periplasmatic, no gene assigned.
- D-Mannose [periplasm] + Phosphoenolpyruvate [cytosol] -> D-Mannose 6-phosphate [cytosol] + Pyruvate [cytosol]. D-mannose transport via PEP:Pyr PTS, periplasmatic, no gene assigned.
- Midazolam-Glucuronide [extracellular space] <-> Midazolam-Glucuronide [periplasm]. Midazolam-Glucuronide diffusion extracellular to periplasm, no gene assigned.
- proton [periplasm] + Midazolam-Glucuronide [periplasm] -> proton [cytosol] + Midazolam-Glucuronide [cytosol]. Glucuronate transport in via proton symport Midazolam-glucuronide, periplasmatic, no gene assigned.
- Midazolam Glucuronide [extracellular space] <-> Midazolam Glucuronide [periplasm]. Midazolam Glucuronide diffusion extracellular to periplasm, no gene assigned.
- proton [periplasm] + Midazolam Glucuronide [periplasm] -> proton [cytosol] + Midazolam Glucuronide [cytosol]. Glucuronate transport in via proton symport Midazolam Glucuronide, periplasmatic, no gene assigned.
- Midazolam [cytosol] -> Midazolam [periplasm]. beta-glucuronidase reaction product export Midazolam, periplasmatic, no gene assigned.
- Midazolam [extracellular space] <-> Midazolam [periplasm]. Midazolam diffusion extracellular to periplasm, no gene assigned.
- Melibiose [extracellular space] <-> Melibiose [periplasm]. Melibiose diffusion extracellular to periplasm, no gene assigned.
- proton [periplasm] + Melibiose [periplasm] <-> proton [cytosol] + Melibiose [cytosol]. Melibiose transport in via symport, reversible, periplasmatic, no gene assigned.
- methanol [extracellular space] <-> methanol [periplasm]. methanol diffusion extracellular to periplasm, no gene assigned.
- methanol [periplasm] <-> methanol [cytosol]. Methanol Diffusion, periplasmatic, no gene assigned.
- L-methionyl-L-alanine [extracellular space] <-> L-methionyl-L-alanine [periplasm]. L-methionyl-L-alanine diffusion extracellular to periplasm, no gene assigned.
- ATP [cytosol] + Water [cytosol] + L-methionyl-L-alanine [periplasm] -> ADP [cytosol] + proton [cytosol] + L-methionyl-L-alanine [cytosol] + hydrogenphosphate [cytosol]. L-methionyl-L-alanine transport via ABC system, periplasmatic, no gene assigned.
- L-methionine-R-sulfoxide [extracellular space] <-> L-methionine-R-sulfoxide [periplasm]. L-methionine-R-sulfoxide diffusion extracellular to periplasm, no gene assigned.
- ATP [cytosol] + Water [cytosol] + L-methionine-R-sulfoxide [periplasm] -> ADP [cytosol] + proton [cytosol] + L-methionine-R-sulfoxide [cytosol] + hydrogenphosphate [cytosol]. L-methionine R-oxide transport via ABC system, periplasmatic, no gene assigned.
- L-Methionine Sulfoxide [extracellular space] <-> L-Methionine Sulfoxide [periplasm]. L-Methionine Sulfoxide diffusion extracellular to periplasm, no gene assigned.
- ATP [cytosol] + Water [cytosol] + L-Methionine Sulfoxide [periplasm] -> ADP [cytosol] + proton [cytosol] + L-Methionine Sulfoxide [cytosol] + hydrogenphosphate [cytosol]. L-methionine S-oxide transport via ABC system, periplasmatic, no gene assigned.
- D-Methionine [extracellular space] <-> D-Methionine [periplasm]. D-Methionine diffusion extracellular to periplasm, no gene assigned.
- ATP [cytosol] + Water [cytosol] + D-Methionine [periplasm] -> ADP [cytosol] + proton [cytosol] + D-Methionine [cytosol] + hydrogenphosphate [cytosol]. D-methionine transport via ABC system, periplasmatic, no gene assigned.
- L-methionine [extracellular space] <-> L-methionine [periplasm]. L-methionine diffusion extracellular to periplasm, no gene assigned.
- ATP [cytosol] + Water [cytosol] + L-methionine [periplasm] -> ADP [cytosol] + proton [cytosol] + L-methionine [cytosol] + hydrogenphosphate [cytosol]. L-methionine transport via ABC system, periplasmatic, no gene assigned.
- magnesium [extracellular space] <-> magnesium [periplasm]. magnesium diffusion extracellular to periplasm, no gene assigned.
- ATP [cytosol] + Water [cytosol] + magnesium [periplasm] -> ADP [cytosol] + proton [cytosol] + magnesium [cytosol] + hydrogenphosphate [cytosol]. magnesium transport via ABC system, periplasmatic, no gene assigned.
- magnesium [cytosol] <-> magnesium [periplasm]. magnesium transport in/out via permease (no H+), periplasmatic, no gene assigned.
- Misonidazole Glucuronide [extracellular space] <-> Misonidazole Glucuronide [periplasm]. Misonidazole Glucuronide diffusion extracellular to periplasm, no gene assigned.
- proton [periplasm] + Misonidazole Glucuronide [periplasm] -> proton [cytosol] + Misonidazole Glucuronide [cytosol]. Glucuronate transport in via proton symport Misonidazole Glucuronide, periplasmatic, no gene assigned.
- Misonidazole [cytosol] -> Misonidazole [periplasm]. beta-glucuronidase reaction product export Misonidazole, periplasmatic, no gene assigned.
- Misonidazole [extracellular space] <-> Misonidazole [periplasm]. Misonidazole diffusion extracellular to periplasm, no gene assigned.
- Menaquinone 8 [cytosol] <-> Menaquinone 8 [periplasm]. Menaquinone Secretion/ Uptake (Menaquinone 8), periplasmatic, no gene assigned.